A KEGG organism pathway
Organism: Stenotrophomonas sp. MYb57 (Prokaryotes > Bacteria > other Gammaproteobacteria > Stenotrophomonas)
Genes are placed on KEGG's reference pathway by orthology. The organism may not use every step.

Reaction sequence 1:
1) D-Fructose 6-phosphate <=> D-Mannose 6-phosphate. D-Mannose 6-phosphate <=> D-Fructose 6-phosphate (R00772, EC 5.3.1.8). Catalysed by mannose-1-phosphate guanylyltransferase / mannose-6-phosphate isomerase: CLM74_02815.
2) D-Mannose 6-phosphate <=> D-Mannose 1-phosphate (R01818, EC 5.4.2.8). Catalysed by phosphomannomutase / phosphoglucomutase: CLM74_01555, CLM74_02820.
3) D-Mannose 1-phosphate => GDP-mannose. GTP + D-Mannose 1-phosphate <=> Diphosphate + GDP-mannose (R00885, EC 2.7.7.13). Catalysed by mannose-1-phosphate guanylyltransferase / mannose-6-phosphate isomerase: CLM74_02815.

Further reactions:
* D-Fructose => D-Fructose 6-phosphate. ATP + D-Fructose <=> ADP + D-Fructose 6-phosphate (R00760, EC 2.7.1.4). Catalysed by fructokinase: CLM74_09990.
* D-Fructose 6-phosphate => D-Fructose 1,6-bisphosphate. ATP + D-Fructose 6-phosphate <=> ADP + D-Fructose 1,6-bisphosphate (R00756, EC 2.7.1.11). Catalysed by ATP-dependent phosphofructokinase / diphosphate-dependent phosphofructokinase: CLM74_17400.
* D-Fructose 1,6-bisphosphate => D-Fructose 6-phosphate. D-Fructose 1,6-bisphosphate + H2O <=> D-Fructose 6-phosphate + Orthophosphate (R00762, EC 3.1.3.11). Catalysed by fructose-1,6-bisphosphatase I: CLM74_00100.
* D-Fructose 6-phosphate <=> D-Fructose 1,6-bisphosphate. Diphosphate + D-Fructose 6-phosphate <=> Orthophosphate + D-Fructose 1,6-bisphosphate (R00764, EC 2.7.1.90). Catalysed by ATP-dependent phosphofructokinase / diphosphate-dependent phosphofructokinase: CLM74_17400.
* D-Fructose 1,6-bisphosphate <=> D-Glyceraldehyde 3-phosphate. D-Fructose 1,6-bisphosphate <=> Glycerone phosphate + D-Glyceraldehyde 3-phosphate (R01068, EC 4.1.2.13). Catalysed by fructose-bisphosphate aldolase, class I: CLM74_16995.
* D-Glyceraldehyde 3-phosphate <=> Glycerone phosphate (R01015, EC 5.3.1.1). Catalysed by triosephosphate isomerase (TIM): CLM74_15020.
* D-Fructose 1-phosphate <=> Glycerone phosphate + D-Glyceraldehyde (R02568, EC 4.1.2.13). Catalysed by fructose-bisphosphate aldolase, class I: CLM74_16995.
* D-Mannose => D-Mannose 6-phosphate. Protein N(pi)-phospho-L-histidine + D-Mannose <=> Protein histidine + D-Mannose 6-phosphate (R02630, EC 2.7.1.191). Catalysed by mannose PTS system EIIA component: CLM74_05100.
* L-Fucose => L-Fucono-1,5-lactone. L-Fucose + NAD+ <=> L-Fucono-1,5-lactone + NADH + H+ (R08926, EC 1.1.1.122). Catalysed by D-threo-aldose 1-dehydrogenase: CLM74_11895.

Other genes on the map:
* CLM74_09995: N-acylglucosamine 2-epimerase [K29027; EC 5.3.1.7]

Name of this pathway: Fructose and mannose metabolism - Stenotrophomonas sp. MYb57
KEGG pathway stem00051
Class: Metabolism > Carbohydrate metabolism

Modules complete in this genome:
* GDP-Man biosynthesis, Fru-6P => GDP-Man (M01000)
